Pathway: Vitamin B6 metabolism - Streptomyces sp. CA-256286
KEGG pathway stcz00750
Organism: Streptomyces sp. CA-256286 (Prokaryotes > Bacteria > Actinomycetota > Streptomyces)
The steps and any description are KEGG's general ones. This genome's genes are matched to them by orthology.
Only part of this genome's gene assignments is listed here.
Class: Metabolism > Metabolism of cofactors and vitamins

## Reactions
2-Oxo-3-hydroxy-4-phosphobutanoate <=> O-Phospho-4-hydroxy-L-threonine. O-Phospho-4-hydroxy-L-threonine + 2-Oxoglutarate <=> 2-Oxo-3-hydroxy-4-phosphobutanoate + L-Glutamate (R05085, EC 2.6.1.52). Catalysed by phosphoserine aminotransferase: serC (JHY03_40380).
Pyridoxine phosphate => Pyridoxal phosphate. Pyridoxine phosphate + Oxygen <=> Hydrogen peroxide + Pyridoxal phosphate (R00278, EC 1.4.3.5). Catalysed by pyridoxamine 5'-phosphate oxidase: pdxH_1 (JHY03_40730), pdxH_2 (JHY03_41380).
D-Ribose 5-phosphate + D-Glyceraldehyde 3-phosphate + L-Glutamine => Pyridoxal phosphate. D-Ribose 5-phosphate + D-Glyceraldehyde 3-phosphate + L-Glutamine <=> Pyridoxal phosphate + L-Glutamate + 3 H2O + Orthophosphate (R10089, EC 4.3.3.6). Catalysed by pyridoxal 5'-phosphate synthase pdxS subunit: JHY03_09490; pyridoxal 5'-phosphate synthase pdxT subunit: JHY03_09480.
O-Phospho-4-hydroxy-L-threonine => 4-Hydroxy-L-threonine. O-Phospho-4-hydroxy-L-threonine + H2O <=> 4-Hydroxy-L-threonine + Orthophosphate (R05086, EC 4.2.3.1). Catalysed by threonine synthase: JHY03_38950.
Pyridoxine <=> Pyridoxal. Pyridoxine + Oxygen <=> Pyridoxal + Hydrogen peroxide (R01711, EC 1.4.3.5). Catalysed by pyridoxamine 5'-phosphate oxidase: pdxH_1, pdxH_2.
Pyridoxamine phosphate => Pyridoxal phosphate. Pyridoxamine phosphate + H2O + Oxygen <=> Pyridoxal phosphate + Ammonia + Hydrogen peroxide (R00277, EC 1.4.3.5). Catalysed by pyridoxamine 5'-phosphate oxidase: pdxH_1, pdxH_2.
Pyridoxamine <=> Pyridoxal. Pyridoxamine + H2O + Oxygen <=> Pyridoxal + Ammonia + Hydrogen peroxide (R01710, EC 1.4.3.5). Catalysed by pyridoxamine 5'-phosphate oxidase: pdxH_1, pdxH_2.

## Modules complete in this genome
Pyridoxal phosphate biosynthesis, R5P + glyceraldehyde-3P + glutamine => pyridoxal-P (M00916)
